One carbon pool by folate in Clostridium botulinum (strain Kyoto / Type A2)
Subsystem of Path2Models BMID000000141819, a genome-scale metabolic model of Clostridium botulinum (strain Kyoto / Type A2). It holds 24 reactions and 24 genes.
The model assigns no subsystems; reactions are grouped by the KEGG pathway of their KEGG reaction, so a group may be only a fragment of its pathway. Arrows are two-way because the pipeline did not curate directions.

1. 5,10-methylenetetrahydrofolate,NADPH:dUMP C-methyltransferase (MNXR16754_i), EC 2.1.1.148
   H(+) + (6R)-5,10-methylenetetrahydrofolate + dUMP + NADPH <-> dTMP + NADP(+) + (6S)-5,6,7,8-tetrahydrofolate  (intracellular)
   Genes: CLM_3970 or MetaCyc_GCO3_3859_MONOMER

2. 5,10-Methylenetetrahydrofolate:dUMP C-methyltransferase (MNXR5095_i), EC 2.1.1.45
   (6R)-5,10-methylenetetrahydrofolate + dUMP <-> dTMP + dihydrofolate(2-)  (intracellular)
   Genes: CLM_0918 or MetaCyc_GCO3_888_MONOMER

3. 5,6,7,8-tetrahydrofolate:NADP+ oxidoreductase (MNXR1561_i), EC 1.5.1.3
   H(+) + dihydrofolate(2-) + NADPH <-> NADP(+) + (6S)-5,6,7,8-tetrahydrofolate  (intracellular)
   Genes: MetaCyc_GCO3_3977_MONOMER

4. 5-methyltetrahydrofolate:NADP+ oxidoreductase (MNXR3645_i), EC 1.5.1.20, 1.7.99.5
   H(+) + (6R)-5,10-methylenetetrahydrofolate + NADPH <-> 5-methyltetrahydrofolate(2-) + NADP(+)  (intracellular)
   Genes: CLM_1863

5. 5-Methyltetrahydrofolate:L-homocysteine S-methyltransferase (MNXR3495_i), EC 2.1.1.13, 2.1.1.14
   L-methionine zwitterion + (6S)-5,6,7,8-tetrahydrofolate <-> homocysteine zwitterion + 5-methyltetrahydrofolate(2-)  (intracellular)
   Genes: CLM_1865 or MetaCyc_GCO3_1799_MONOMER

6. 5-methyltetrahydrofolate:NAD+ oxidoreductase (MNXR3644_i), EC 1.5.1.20
   H(+) + NADH(2-) + (6R)-5,10-methylenetetrahydrofolate <-> 5-methyltetrahydrofolate(2-) + NAD(+)  (intracellular)
   Genes: CLM_1863 or MetaCyc_GCO3_1797_MONOMER

7. 5-methyltetrahydrofolate:ferredoxin oxidoreductase (MNXR8683_i), EC 1.5.7.1
   2 H(+) + 2 reduced ferredoxin + (6R)-5,10-methylenetetrahydrofolate <-> 2 oxidized ferredoxin + 5-methyltetrahydrofolate(2-)  (intracellular)
   Genes: CLM_1863

8. Trimethylsulfonium:tetrahydrofolate N-methyltransferase (MNXR15078_i), EC 2.1.1.19
   H(+) + 5-methyltetrahydrofolate(2-) + dimethyl sulfide <-> trimethylsulfonium + (6S)-5,6,7,8-tetrahydrofolate  (intracellular)

9. 10-Formyltetrahydrofolate:5'-phosphoribosylglycinamide formyltransferase (MNXR2551_i), EC 2.1.2.2
   H(+) + N(2)-formyl-N(1)-(5-phospho-D-ribosyl)glycinamide(2-) + (6S)-5,6,7,8-tetrahydrofolate <-> 10-formyltetrahydrofolate(2-) + N(1)-(5-phospho-D-ribosyl)glycinamide(1-)  (intracellular)
   Genes: CLM_3271 or CLM_3270 or CLM_4009 or MetaCyc_GCO3_3175_MONOMER

10. 10-Formyltetrahydrofolate:5'-phosphoribosyl-5-amino-4-imidazolecarboxamide formyltransferase (MNXR588_i), EC 2.1.2.3
   10-formyltetrahydrofolate(2-) + 5-amino-1-(5-phospho-D-ribosyl)imidazole-4-carboxamide(2-) <-> 5-formamido-1-(5-phospho-D-ribosyl)imidazole-4-carboxamide(2-) + (6S)-5,6,7,8-tetrahydrofolate  (intracellular)
   Genes: CLM_3270 or CLM_3271 or CLM_4009 or MetaCyc_GCO3_3174_MONOMER

11. 5,10-Methylenetetrahydrofolate:glycine hydroxymethyltransferase (MNXR2619_i), EC 2.1.2.1
   (6R)-5,10-methylenetetrahydrofolate + H2O + glycine <-> L-serine + (6S)-5,6,7,8-tetrahydrofolate  (intracellular)
   Genes: CLM_2902 or CLM_0815 or MetaCyc_GCO3_2814_MONOMER

12. S-aminomethyldihydrolipoylprotein:(6S)-tetrahydrofolate aminomethyltransferase (ammonia-forming) (MNXR55550_i), EC 2.1.2.10
   NH4(+) + dihydrolipoylprotein + (6R)-5,10-methylenetetrahydrofolate <-> (6S)-5,6,7,8-tetrahydrofolate + S(8)-aminomethyldihydrolipoylprotein  (intracellular)
   Genes: CLM_0815 or CLM_2902

13. R04326 (MNXR15637_i), EC 2.1.2.2
   H2O + N(1)-(5-phospho-D-ribosyl)glycinamide(1-) + (6R)-5,10-methenyltetrahydrofolate <-> 2 H(+) + N(2)-formyl-N(1)-(5-phospho-D-ribosyl)glycinamide(2-) + (6S)-5,6,7,8-tetrahydrofolate  (intracellular)
   Genes: CLM_3271

14. 10-Formyltetrahydrofolate:L-methionyl-tRNA N-formyltransferase (MNXR55425_i), EC 2.1.2.9
   (6S)-5,6,7,8-tetrahydrofolate + N-formylmethionyl-tRNA(fMet) <-> 10-formyltetrahydrofolate(2-) + Met-tRNA(Met)  (intracellular)
   Genes: CLM_2809

15. 5,10-Methenyltetrahydrofolate 5-hydrolase (decyclizing) (MNXR3641_i), EC 3.5.4.9, 6.3.4.3
   H2O + (6R)-5,10-methenyltetrahydrofolate <-> H(+) + 10-formyltetrahydrofolate(2-)  (intracellular)
   Genes: CLM_1323 or MetaCyc_GCO3_1277_MONOMER

16. Formate:tetrahydrofolate ligase (ADP-forming) (MNXR2319_i), EC 3.5.4.9, 6.3.4.3
   ATP + formate + (6S)-5,6,7,8-tetrahydrofolate <-> 10-formyltetrahydrofolate(2-) + ADP + phosphate  (intracellular)
   Genes: CLM_4009 or CLM_3270 or CLM_3271 or MetaCyc_GCO3_3895_MONOMER

17. 10-Formyltetrahydrofolate amidohydrolase (MNXR2317_i), EC 3.5.1.10
   H2O + 10-formyltetrahydrofolate(2-) <-> H(+) + formate + (6S)-5,6,7,8-tetrahydrofolate  (intracellular)

18. 5,10-Methylenetetrahydrofolate:D-alanine 2-hydroxymethyltransferase (MNXR14750_i), EC 2.1.2.7
   D-alanine zwitterion + (6R)-5,10-methylenetetrahydrofolate + H2O <-> 2-methylserine zwitterion + (6S)-5,6,7,8-tetrahydrofolate  (intracellular)
   Genes: CLM_0815 or CLM_2902

19. 5-Formiminotetrahydrofolate:glycine N-formiminotransferase (MNXR6198_i), EC 2.1.2.4
   glycine + 5-formimidoyltetrahydrofolate(2-) <-> N-formimidoylglycine zwitterion + (6S)-5,6,7,8-tetrahydrofolate  (intracellular)
   Genes: MetaCyc_GCO3_3418_MONOMER

20. 5,10-methylenetetrahydrofolate:NAD+ oxidoreductase (MNXR3643_i), EC 1.5.1.15, 1.5.1.5
   (6R)-5,10-methylenetetrahydrofolate + NAD(+) <-> NADH(2-) + (6R)-5,10-methenyltetrahydrofolate  (intracellular)
   Genes: CLM_1323 or MetaCyc_GCO3_1278_MONOMER

21. 5,10-methylenetetrahydrofolate:NADP+ oxidoreductase (MNXR3642_i), EC 1.5.1.5
   (6R)-5,10-methylenetetrahydrofolate + NADP(+) <-> (6R)-5,10-methenyltetrahydrofolate + NADPH  (intracellular)
   Genes: CLM_1323 or MetaCyc_GCO3_1278_MONOMER

22. 5-Formyltetrahydrofolate cyclo-ligase (ADP-forming) (MNXR55443_i), EC 6.3.3.2
   H(+) + ATP + 5-Formyltetrahydrofolate <-> H(+) + (6R)-5,10-methenyltetrahydrofolate + ADP + phosphate  (intracellular)
   Genes: CLM_2969

23. S-Aminomethyldihydrolipoylprotein:(6S)-tetrahydrofolate aminomethyltransferase (ammonia-forming) (MNXR55428_i), EC 2.1.2.10
   H2O + (6R)-5,10-methenyltetrahydrofolate <-> H(+) + 5-Formyltetrahydrofolate  (intracellular)
   Genes: CLM_0815

24. 5-Formiminotetrahydrofolate ammonia-lyase (cyclizing) (MNXR2315_i), EC 4.3.1.4
   2 H(+) + 5-formimidoyltetrahydrofolate(2-) <-> NH4(+) + (6R)-5,10-methenyltetrahydrofolate  (intracellular)
   Genes: MetaCyc_GCO3_1277_MONOMER